A KEGG organism pathway
Organism: Flavobacterium litorale (Prokaryotes > Bacteria > Bacteroidota > Flavobacterium) (part 4 of 5)
Genes are placed on KEGG's reference pathway by orthology. The organism may not use every step.

## Further reactions
Oxaloacetate <=> L-Aspartate. L-Aspartate + 2-Oxoglutarate <=> Oxaloacetate + L-Glutamate (R00355, EC 2.6.1.1). Catalysed by aspartate aminotransferase: K1I41_01630, K1I41_08050.
N-Acetyl-L-glutamate 5-semialdehyde <=> N-Acetylornithine. N-Acetylornithine + 2-Oxoglutarate <=> N-Acetyl-L-glutamate 5-semialdehyde + L-Glutamate (R02283, EC 2.6.1.11). Catalysed by acetylornithine/N-succinyldiaminopimelate aminotransferase: K1I41_07845.
Anthraniloyl-CoA <=> 2-Methylquinolin-4-ol. Anthraniloyl-CoA + 2 Malonyl-CoA <=> 2-Methylquinolin-4-ol + 3 CO2 + 3 CoA (R12049, EC 2.3.1.-). Catalysed by acyl carrier protein: K1I41_03055, K1I41_06930.
Acetate <=> Acetyl-CoA. ATP + Acetate + CoA <=> AMP + Diphosphate + Acetyl-CoA (R00235, EC 6.2.1.1). Catalysed by acetyl-CoA synthetase: acs (K1I41_10045).
2-Oxo-3-hydroxy-4-phosphobutanoate <=> O-Phospho-4-hydroxy-L-threonine. O-Phospho-4-hydroxy-L-threonine + 2-Oxoglutarate <=> 2-Oxo-3-hydroxy-4-phosphobutanoate + L-Glutamate (R05085, EC 2.6.1.52). Catalysed by phosphoserine aminotransferase: serC.
3-Amino-2-oxopropyl phosphate <=> Pyridoxine phosphate. 3-Amino-2-oxopropyl phosphate + 1-Deoxy-D-xylulose 5-phosphate <=> Pyridoxine phosphate + Orthophosphate + 2 H2O (R05838, EC 2.6.99.2). Catalysed by pyridoxine 5-phosphate synthase: K1I41_01815.
Pyridoxine phosphate <=> Pyridoxal phosphate. Pyridoxine phosphate + Oxygen <=> Hydrogen peroxide + Pyridoxal phosphate (R00278, EC 1.4.3.5). Catalysed by pyridoxamine 5'-phosphate oxidase: pdxH (K1I41_09395).
IMP <=> Inosine. IMP + H2O <=> Inosine + Orthophosphate (R01126, EC 3.1.3.5). Catalysed by 5'-nucleotidase: K1I41_11060; 5'/3'-nucleotidase: surE.
AMP <=> Adenosine. AMP + H2O <=> Adenosine + Orthophosphate (R00183, EC 3.1.3.5). Catalysed by 5'-nucleotidase: K1I41_11060; 5'/3'-nucleotidase: surE.
Inosine <=> Hypoxanthine. Inosine + Orthophosphate <=> Hypoxanthine + alpha-D-Ribose 1-phosphate (R01863, EC 2.4.2.1). Catalysed by purine-nucleoside phosphorylase: K1I41_00120.
Thiamin monophosphate <=> Thiamine. Thiamin monophosphate + H2O <=> Thiamine + Orthophosphate (R02135, EC 3.1.3.1, 3.1.3.100). Catalysed by alkaline phosphatase: K1I41_10085; ribosome biogenesis GTPase / thiamine phosphate phosphatase: rsgA (K1I41_06135).
Thiamine <=> Thiamin diphosphate. ATP + Thiamine <=> AMP + Thiamin diphosphate (R00619, EC 2.7.6.2). Catalysed by thiamine pyrophosphokinase: K1I41_09615.
Maleic acid <=> Fumarate (R01087, EC 5.2.1.1). Catalysed by maleate isomerase: K1I41_09565.
ADP-glucose <=> Amylose. ADP-glucose + Amylose <=> ADP + Amylose (R02421, EC 2.4.1.21). Catalysed by starch synthase: K1I41_04635.
S-Adenosyl-L-homocysteine <=> S-Ribosyl-L-homocysteine. S-Adenosyl-L-homocysteine + H2O <=> S-Ribosyl-L-homocysteine + Adenine (R00194, EC 3.2.2.9). Catalysed by adenosylhomocysteine nucleosidase: K1I41_09860.
7,8-Dihydroneopterin 3'-triphosphate <=> 6-Pyruvoyltetrahydropterin. 7,8-Dihydroneopterin 3'-triphosphate <=> 6-Pyruvoyltetrahydropterin + Triphosphate (R04286, EC 4.2.3.12). Catalysed by 6-pyruvoyltetrahydropterin/6-carboxytetrahydropterin synthase: K1I41_02365, K1I41_07065.
Ammonia <=> L-Glutamine. ATP + L-Glutamate + Ammonia <=> ADP + Orthophosphate + L-Glutamine (R00253, EC 6.3.1.2). Catalysed by glutamine synthetase: K1I41_11620.
Chorismate <=> Anthranilate. Chorismate + Ammonia <=> Anthranilate + Pyruvate + H2O (R00985, EC 4.1.3.27). Catalysed by anthranilate synthase component II: K1I41_08190.
Chorismate <=> Anthranilate. Chorismate + L-Glutamine <=> Anthranilate + Pyruvate + L-Glutamate (R00986, EC 4.1.3.27). Catalysed by anthranilate synthase component II: K1I41_08190.
(2R)-3-Sulfolactate <=> 3-Sulfopyruvate. (2R)-3-Sulfolactate + NAD+ <=> 3-Sulfopyruvate + NADH + H+ (R07136, EC 1.1.1.37). Catalysed by malate dehydrogenase: K1I41_08000.
L-Serine <=> Pyruvate. L-Serine <=> Pyruvate + Ammonia (R00220, EC 4.3.1.17). Catalysed by L-serine dehydratase: K1I41_10285.
8-Amino-7-(carboxyamino)nonanoate <=> Dethiobiotin. 8-Amino-7-(carboxyamino)nonanoate + ATP <=> Dethiobiotin + ADP + Orthophosphate (R12934, EC 6.3.3.3). Catalysed by dethiobiotin synthetase: bioD.
CDP-3,6-dideoxy-D-glucose <=> CDP-3,6-dideoxy-D-mannose (R04266, EC 5.1.3.10). Catalysed by CDP-paratose 2-epimerase: K1I41_03990, K1I41_04000.
L-Histidine <=> Hercynine. L-Histidine + 3 S-Adenosyl-L-methionine + H+ <=> Hercynine + 3 S-Adenosyl-L-homocysteine (R01169, EC 2.1.1.44). Catalysed by L-histidine Nalpha-methyltransferase: K1I41_03580.
UDP-2-acetamido-2-deoxy-alpha-D-ribo-hex-3-uluronate <=> UDP-2-acetamido-3-amino-2,3-dideoxy-alpha-D-glucuronate. UDP-2-acetamido-2-deoxy-alpha-D-ribo-hex-3-uluronate + L-Glutamate <=> UDP-2-acetamido-3-amino-2,3-dideoxy-alpha-D-glucuronate + 2-Oxoglutarate (R10141, EC 2.6.1.98). Catalysed by UDP-2-acetamido-2-deoxy-ribo-hexuluronate aminotransferase: K1I41_01665.
(S)-Malate <=> Pyruvate + CO2. (S)-Malate + NADP+ <=> Pyruvate + CO2 + NADPH + H+ (R00216, EC 1.1.1.40). Catalysed by malate dehydrogenase (oxaloacetate-decarboxylating)(NADP+): K1I41_05700.
Sulfate <=> Adenylyl sulfate. ATP + Sulfate <=> Diphosphate + Adenylyl sulfate (R00529, EC 2.7.7.4). Catalysed by sulfate adenylyltransferase subunit 1: K1I41_06855; sulfate adenylyltransferase subunit 2: cysD (K1I41_06850).
Adenylyl sulfate <=> 3'-Phosphoadenylyl sulfate. ATP + Adenylyl sulfate <=> ADP + 3'-Phosphoadenylyl sulfate (R00509, EC 2.7.1.25). Catalysed by adenylylsulfate kinase: cysC (K1I41_06845).
UDP-alpha-D-galactose <=> UDP-glucose. UDP-glucose <=> UDP-alpha-D-galactose (R00291, EC 5.1.3.2). Catalysed by UDP-glucose 4-epimerase: galE (K1I41_01660).
1-Acyl-sn-glycerol 3-phosphate <=> Phosphatidate. Phosphatidate + CoA <=> 1-Acyl-sn-glycerol 3-phosphate + Acyl-CoA (R02241, EC 2.3.1.51). Catalysed by 1-acyl-sn-glycerol-3-phosphate acyltransferase: K1I41_04230, K1I41_04450.
L-Ornithine <=> L-Glutamate 5-semialdehyde. L-Ornithine + 2-Oxoglutarate <=> L-Glutamate 5-semialdehyde + L-Glutamate (R00667, EC 2.6.1.13). Catalysed by ornithine--oxo-acid transaminase: rocD (K1I41_10705).
Canthaxanthin <=> Phoenicoxanthin. Canthaxanthin + 2 Reduced ferredoxin + H+ + Oxygen <=> Phoenicoxanthin + 2 Oxidized ferredoxin + H2O (R07568, EC 1.14.15.24). Catalysed by beta-carotene 3-hydroxylase: K1I41_11710.
Phoenicoxanthin <=> Astaxanthin. Phoenicoxanthin + 2 Reduced ferredoxin + H+ + Oxygen <=> Astaxanthin + 2 Oxidized ferredoxin + H2O (R07572, EC 1.14.15.24). Catalysed by beta-carotene 3-hydroxylase: K1I41_11710.
1,6-Anhydro-N-acetyl-beta-muramate <=> N-Acetylmuramic acid 6-phosphate. ATP + 1,6-Anhydro-N-acetyl-beta-muramate + H2O <=> ADP + N-Acetylmuramic acid 6-phosphate (R12755, EC 2.7.1.170). Catalysed by anhydro-N-acetylmuramic acid kinase: K1I41_01215.
Chorismate <=> Prephenate (R01715, EC 5.4.99.5). Catalysed by chorismate mutase: K1I41_06130.
Phenylpyruvate <=> L-Phenylalanine. L-Phenylalanine + 2-Oxoglutarate <=> Phenylpyruvate + L-Glutamate (R00694, EC 2.6.1.1). Catalysed by aspartate aminotransferase: K1I41_01630, K1I41_08050.
Succinate semialdehyde <=> Succinate. Succinate semialdehyde + NAD+ + H2O <=> Succinate + NADH + H+ (R00713, EC 1.2.1.16). Catalysed by succinate-semialdehyde dehydrogenase / glutarate-semialdehyde dehydrogenase: K1I41_10515.
Succinate semialdehyde <=> Succinate. Succinate semialdehyde + NADP+ + H2O <=> Succinate + NADPH + H+ (R00714, EC 1.2.1.16, 1.2.1.79). Catalysed by succinate-semialdehyde dehydrogenase / glutarate-semialdehyde dehydrogenase: K1I41_10515.
alpha-D-Glucose 6-phosphate <=> D-Glucose 1-phosphate. D-Glucose 1-phosphate <=> alpha-D-Glucose 6-phosphate (R00959, EC 5.4.2.2). Catalysed by phosphoglucomutase: K1I41_11900.
L-Ornithine <=> D-Ornithine (R00672, EC 5.1.1.12). Catalysed by ornithine racemase: K1I41_00045.
D-Glucose 1-phosphate <=> D-Glucose 6-phosphate (R08639, EC 5.4.2.2). Catalysed by phosphoglucomutase: K1I41_11900.
UDP-N-acetyl-alpha-D-glucosamine <=> UDP-N-acetyl-D-mannosamine (R00420, EC 5.1.3.14). Catalysed by UDP-N-acetylglucosamine 2-epimerase (non-hydrolysing): wecB (K1I41_04035).
Hexadecanoic acid <=> Palmitoyl-CoA. ATP + Hexadecanoic acid + CoA <=> AMP + Palmitoyl-CoA + Diphosphate (R01280, EC 6.2.1.3). Catalysed by long-chain-fatty-acid---CoA ligase: K1I41_11345.
Ubiquinone + NADH + H+ => Ubiquinol + NAD+. Ubiquinone + NADH + H+ + 4 H+ <=> Ubiquinol + NAD+ + 4 H+ (R11945, EC 7.1.1.2). Catalysed by NADH-quinone oxidoreductase subunit E: K1I41_05000; NADH-quinone oxidoreductase subunit F: nuoF (K1I41_04995); NADH-quinone oxidoreductase subunit G: K1I41_04990; NADH-quinone oxidoreductase subunit H: nuoH (K1I41_04985); NADH-quinone oxidoreductase subunit I: K1I41_04980; NADH-quinone oxidoreductase subunit J: K1I41_04975; NADH-quinone oxidoreductase subunit K: nuoK (K1I41_04970); NADH-quinone oxidoreductase subunit L: nuoL (K1I41_04965); NADH-quinone oxidoreductase subunit M: K1I41_04960; NADH-quinone oxidoreductase subunit N: K1I41_04955.
D-Ribose 5-phosphate <=> 5-Phospho-alpha-D-ribose 1-diphosphate. ATP + D-Ribose 5-phosphate <=> AMP + 5-Phospho-alpha-D-ribose 1-diphosphate (R01049, EC 2.7.6.1). Catalysed by ribose-phosphate pyrophosphokinase: K1I41_04920.
2-Oxoadipate <=> Glutaryl-CoA. 2-Oxoadipate + CoA + NAD+ <=> Glutaryl-CoA + CO2 + NADH + H+ (R01933, EC 1.2.1.-). Catalysed by dihydrolipoyl dehydrogenase: lpdA; 2-oxoglutarate dehydrogenase E2 component (dihydrolipoamide succinyltransferase): K1I41_00225, odhB.
Malonyl-[acyl-carrier protein] + Hexadecanoyl-[acp] <=> 3-Oxostearoyl-[acp]. Hexadecanoyl-[acp] + Malonyl-[acyl-carrier protein] <=> 3-Oxostearoyl-[acp] + Acyl-carrier protein + CO2 (R07762, EC 2.3.1.179). Catalysed by 3-oxoacyl-[acyl-carrier-protein] synthase II: fabF.
3-Oxostearoyl-[acp] <=> (3R)-3-Hydroxyoctadecanoyl-[acyl-carrier protein]. 3-Oxostearoyl-[acp] + NADPH + H+ <=> (3R)-3-Hydroxyoctadecanoyl-[acyl-carrier protein] + NADP+ (R07763, EC 1.1.1.100). Catalysed by 3-oxoacyl-[acyl-carrier protein] reductase: fabG.
(2E)-Octadecenoyl-[acp] <=> Octadecanoyl-[acyl-carrier protein]. (2E)-Octadecenoyl-[acp] + NADH + H+ <=> Octadecanoyl-[acyl-carrier protein] + NAD+ (R07765, EC 1.3.1.9). Catalysed by enoyl-[acyl-carrier protein] reductase I: K1I41_11015; enoyl-[acyl-carrier protein] reductase II: K1I41_10090.
Links beta-Carotene and Zeaxanthin. beta-Carotene + 4 Reduced ferredoxin + 2 H+ + 2 Oxygen <=> Zeaxanthin + 4 Oxidized ferredoxin + 2 H2O (R09747, EC 1.14.15.24). Catalysed by beta-carotene 3-hydroxylase: K1I41_11710.
Acyl-carrier protein <=> Pantetheine 4'-phosphate. Acyl-carrier protein + H2O <=> Pantetheine 4'-phosphate + Apo-[acyl-carrier protein] (R01623, EC 3.1.4.14). Catalysed by acyl carrier protein phosphodiesterase: K1I41_11170.
Hexadecanoyl-[acp] <=> Hexadecenoyl-[acyl-carrier protein]. Hexadecanoyl-[acp] + 2 Reduced ferredoxin + Oxygen + 2 H+ <=> Hexadecenoyl-[acyl-carrier protein] + 2 Oxidized ferredoxin + 2 H2O (R08161, EC 1.14.19.2). Catalysed by acyl-[acyl-carrier protein] desaturase: K1I41_04445.
Acetoacetyl-CoA <=> (S)-3-Hydroxybutanoyl-CoA. (S)-3-Hydroxybutanoyl-CoA + NADP+ <=> Acetoacetyl-CoA + NADPH + H+ (R01976, EC 1.1.1.157). Catalysed by 3-hydroxybutyryl-CoA dehydrogenase: K1I41_10950.
Propanoyl-CoA <=> 2-Methylacetoacetyl-CoA. Propanoyl-CoA + Acetyl-CoA <=> CoA + 2-Methylacetoacetyl-CoA (R00927, EC 2.3.1.16). Catalysed by acetyl-CoA acyltransferase: K1I41_11375.
L-Glutamate <=> L-Glutamine. L-Glutamine + H2O <=> L-Glutamate + Ammonia (R00256, EC 6.3.5.5). Catalysed by carbamoyl-phosphate synthase large subunit: carB; carbamoyl-phosphate synthase small subunit: carA.
2-Oxoglutaramate <=> 2-Oxoglutarate. 2-Oxoglutaramate + H2O <=> 2-Oxoglutarate + Ammonia (R00269, EC 3.5.1.3). Catalysed by omega-amidase: K1I41_02910.
L-Glutamate <=> D-Glutamate (R00260, EC 5.1.1.3). Catalysed by glutamate racemase: murI (K1I41_01855).
L-Glutamate <=> (S)-1-Pyrroline-5-carboxylate. (S)-1-Pyrroline-5-carboxylate + NAD+ + 2 H2O <=> L-Glutamate + NADH + H+ (R00707, EC 1.2.1.88). Catalysed by 1-pyrroline-5-carboxylate dehydrogenase: pruA.
(4R)-4-Hydroxy-2-oxoglutarate <=> L-erythro-4-Hydroxyglutamate. L-erythro-4-Hydroxyglutamate + 2-Oxoglutarate <=> (4R)-4-Hydroxy-2-oxoglutarate + L-Glutamate (R05052, EC 2.6.1.1). Catalysed by aspartate aminotransferase: K1I41_01630, K1I41_08050.
L-erythro-4-Hydroxyglutamate <=> L-1-Pyrroline-3-hydroxy-5-carboxylate. L-1-Pyrroline-3-hydroxy-5-carboxylate + NAD+ + 2 H2O <=> L-erythro-4-Hydroxyglutamate + NADH + H+ (R04444, EC 1.2.1.88). Catalysed by 1-pyrroline-5-carboxylate dehydrogenase: pruA.
L-erythro-4-Hydroxyglutamate <=> L-1-Pyrroline-3-hydroxy-5-carboxylate. L-1-Pyrroline-3-hydroxy-5-carboxylate + NADP+ + 2 H2O <=> L-erythro-4-Hydroxyglutamate + NADPH + H+ (R04445, EC 1.2.1.88). Catalysed by 1-pyrroline-5-carboxylate dehydrogenase: pruA.
L-erythro-4-Hydroxyglutamate <=> L-4-Hydroxyglutamate semialdehyde. L-erythro-4-Hydroxyglutamate + NADH + H+ <=> L-4-Hydroxyglutamate semialdehyde + NAD+ + H2O (R05051, EC 1.2.1.88). Catalysed by 1-pyrroline-5-carboxylate dehydrogenase: pruA.
Glycine <=> L-2-Amino-3-oxobutanoic acid. Acetyl-CoA + Glycine <=> CoA + L-2-Amino-3-oxobutanoic acid (R00371, EC 2.3.1.29). Catalysed by glycine C-acetyltransferase: kbl (K1I41_02975), K1I41_09780.
Glycine <=> L-Threonine. L-Threonine <=> Glycine + Acetaldehyde (R00751, EC 4.1.2.48). Catalysed by threonine aldolase: K1I41_08565.
alpha-Aminopropiononitrile <=> Alanine. alpha-Aminopropiononitrile + 2 H2O <=> Alanine + Ammonia (R03542, EC 3.5.5.1). Catalysed by nitrilase: K1I41_09580.
gamma-Amino-gamma-cyanobutanoate <=> Glutamate. gamma-Amino-gamma-cyanobutanoate + 2 H2O <=> Glutamate + Ammonia (R01887, EC 3.5.5.1). Catalysed by nitrilase: K1I41_09580.
Acetate <=> Acetyl adenylate. ATP + Acetate <=> Diphosphate + Acetyl adenylate (R00316, EC 6.2.1.1). Catalysed by acetyl-CoA synthetase: acs.
Acetyl adenylate <=> Acetyl-CoA. Acetyl adenylate + CoA <=> AMP + Acetyl-CoA (R00236, EC 6.2.1.1). Catalysed by acetyl-CoA synthetase: acs.
alpha-D-Ribose 1,2-cyclic phosphate 5-phosphate <=> D-Ribose 1,5-bisphosphate. alpha-D-Ribose 1,2-cyclic phosphate 5-phosphate + H2O <=> D-Ribose 1,5-bisphosphate (R10205, EC 3.1.4.55). Catalysed by phosphoribosyl 1,2-cyclic phosphate phosphodiesterase: K1I41_09870.
Pyruvate <=> Acetyl-CoA. Pyruvate + CoA + NAD+ <=> Acetyl-CoA + CO2 + NADH + H+ (R00209, EC 1.2.1.104). Catalysed by pyruvate dehydrogenase E1 component subunit alpha: pdhA (K1I41_01150); pyruvate dehydrogenase E1 component subunit beta: K1I41_06040; dihydrolipoyl dehydrogenase: lpdA; pyruvate dehydrogenase E2 component (dihydrolipoyllysine-residue acetyltransferase): K1I41_01145.
Pyruvate <=> L-Cysteine. L-Cysteine + H2O <=> Hydrogen sulfide + Pyruvate + Ammonia (R00782, EC 4.4.1.13). Catalysed by cysteine-S-conjugate beta-lyase: K1I41_03415.
L-Cystine <=> Thiocysteine. L-Cystine + H2O <=> Pyruvate + Ammonia + Thiocysteine (R02408, EC 4.4.1.13). Catalysed by cysteine-S-conjugate beta-lyase: K1I41_03415.
L-Cysteate <=> 3-Sulfopyruvate. L-Cysteate + 2-Oxoglutarate <=> 3-Sulfopyruvate + L-Glutamate (R02433, EC 2.6.1.1). Catalysed by aspartate aminotransferase: K1I41_01630, K1I41_08050.
D-Alanine <=> D-Alanyl-D-alanine. ATP + 2 D-Alanine <=> ADP + Orthophosphate + D-Alanyl-D-alanine (R01150, EC 6.3.2.4). Catalysed by D-alanine-D-alanine ligase: K1I41_08140.
3-Sulfinylpyruvate <=> 3-Sulfino-L-alanine. 3-Sulfino-L-alanine + 2-Oxoglutarate <=> 3-Sulfinylpyruvate + L-Glutamate (R02619, EC 2.6.1.1). Catalysed by aspartate aminotransferase: K1I41_01630, K1I41_08050.
L-Cysteine + [Enzyme]-cysteine <=> [Enzyme]-S-sulfanylcysteine. [Enzyme]-cysteine + L-Cysteine <=> [Enzyme]-S-sulfanylcysteine + L-Alanine (R07460, EC 2.8.1.7). Catalysed by cysteine desulfurase: K1I41_10680.
Mercaptopyruvate <=> L-Cysteine. L-Cysteine + 2-Oxoglutarate <=> Mercaptopyruvate + Glutamate (R00896, EC 2.6.1.1). Catalysed by aspartate aminotransferase: K1I41_01630, K1I41_08050.
Methylglyoxal <=> Hydroxyacetone. Methylglyoxal + NADPH + H+ <=> Hydroxyacetone + NADP+ (R02528, EC 1.1.1.-). Catalysed by NADP-dependent alcohol dehydrogenase: K1I41_03435.
Phosphoenolpyruvate <=> Pyruvate. Nucleoside triphosphate + Pyruvate <=> NDP + Phosphoenolpyruvate (R02320, EC 2.7.1.40). Catalysed by pyruvate kinase: pyk.
2-Oxoglutarate <=> Succinyl-CoA. 2-Oxoglutarate + CoA + NAD+ <=> Succinyl-CoA + CO2 + NADH + H+ (R08549, EC 1.2.1.105). Catalysed by 2-oxoglutarate dehydrogenase E1 component: K1I41_05095; dihydrolipoyl dehydrogenase: lpdA; 2-oxoglutarate dehydrogenase E2 component (dihydrolipoamide succinyltransferase): K1I41_00225, odhB.
Phenylpyruvate <=> 2-Hydroxyphenylacetate. Phenylpyruvate + Oxygen <=> 2-Hydroxyphenylacetate + CO2 (R01372, EC 1.13.11.27). Catalysed by 4-hydroxyphenylpyruvate dioxygenase: hppD.
2,5-Dihydroxybenzoate <=> Maleylpyruvate. 2,5-Dihydroxybenzoate + Oxygen <=> Maleylpyruvate (R02656, EC 1.13.11.4). Catalysed by gentisate 1,2-dioxygenase: K1I41_09575.
L-Phenylalanine <=> L-Tyrosine. Tetrahydrobiopterin + L-Phenylalanine + Oxygen <=> Dihydrobiopterin + L-Tyrosine + H2O (R01795, EC 1.14.16.1). Catalysed by phenylalanine-4-hydroxylase: K1I41_06425.
Itaconate <=> Itaconyl-CoA. ATP + Itaconate + CoA <=> ADP + Orthophosphate + Itaconyl-CoA (R02404, EC 6.2.1.5). Catalysed by succinyl-CoA synthetase alpha subunit: sucD; succinyl-CoA synthetase beta subunit: sucC.
Glycerone phosphate <=> Methylglyoxal. Glycerone phosphate <=> Methylglyoxal + Orthophosphate (R01016, EC 4.2.3.3). Catalysed by methylglyoxal synthase: K1I41_08805.
GTP <=> Guanosine 3'-diphosphate 5'-triphosphate. ATP + GTP <=> AMP + Guanosine 3'-diphosphate 5'-triphosphate (R00429, EC 2.7.6.5). Catalysed by GTP diphosphokinase / guanosine-3',5'-bis(diphosphate) 3'-diphosphatase: K1I41_07865.
Guanosine 3'-diphosphate 5'-triphosphate <=> Guanosine 3',5'-bis(diphosphate). Guanosine 3'-diphosphate 5'-triphosphate + H2O <=> Guanosine 3',5'-bis(diphosphate) + Orthophosphate (R03409, EC 3.6.1.11, 3.6.1.40). Catalysed by exopolyphosphatase / guanosine-5'-triphosphate,3'-diphosphate pyrophosphatase: K1I41_09410.
Guanosine 3',5'-bis(diphosphate) <=> GDP. Guanosine 3',5'-bis(diphosphate) + H2O <=> GDP + Diphosphate (R00336, EC 3.1.7.2). Catalysed by GTP diphosphokinase / guanosine-3',5'-bis(diphosphate) 3'-diphosphatase: K1I41_07865.
GDP <=> GTP. GTP + Pyruvate <=> GDP + Phosphoenolpyruvate (R00430, EC 2.7.1.40). Catalysed by pyruvate kinase: pyk.
Guanine <=> GMP. GMP + Diphosphate <=> Guanine + 5-Phospho-alpha-D-ribose 1-diphosphate (R01229, EC 2.4.2.8). Catalysed by hypoxanthine phosphoribosyltransferase: hpt (K1I41_06465).
Xanthine <=> Xanthosine 5'-phosphate. Xanthosine 5'-phosphate + Diphosphate <=> Xanthine + 5-Phospho-alpha-D-ribose 1-diphosphate (R02142, EC 2.4.2.8). Catalysed by hypoxanthine phosphoribosyltransferase: hpt.
Xanthosine 5'-phosphate <=> Xanthosine. Xanthosine 5'-phosphate + H2O <=> Xanthosine + Orthophosphate (R02719, EC 3.1.3.5). Catalysed by 5'-nucleotidase: K1I41_11060; 5'/3'-nucleotidase: surE.
Xanthosine <=> Xanthine. Xanthosine + Orthophosphate <=> Xanthine + alpha-D-Ribose 1-phosphate (R02297, EC 2.4.2.1). Catalysed by purine-nucleoside phosphorylase: K1I41_00120.
dGTP <=> dGMP. dGTP + H2O <=> dGMP + Diphosphate (R01855, EC 3.6.1.-). Catalysed by XTP/dITP diphosphohydrolase: K1I41_09760.
dGTP <=> Deoxyguanosine. dGTP + H2O <=> Deoxyguanosine + Triphosphate (R01856, EC 3.1.5.1). Catalysed by dGTPase: K1I41_02200.
Deoxyguanosine <=> dGMP. dGMP + H2O <=> Deoxyguanosine + Orthophosphate (R01968, EC 3.1.3.5). Catalysed by 5'-nucleotidase: K1I41_11060; 5'/3'-nucleotidase: surE.
Deoxyguanosine <=> Guanine. Deoxyguanosine + Orthophosphate <=> Guanine + 2-Deoxy-D-ribose 1-phosphate (R01969, EC 2.4.2.1). Catalysed by purine-nucleoside phosphorylase: K1I41_00120.
Dihydrofolate <=> Folate. Dihydrofolate + NAD+ <=> Folate + NADH + H+ (R02235, EC 1.5.1.3). Catalysed by dihydrofolate reductase: K1I41_06010.
Folate <=> Tetrahydrofolate. Tetrahydrofolate + 2 NAD+ <=> Folate + 2 NADH + 2 H+ (R00937, EC 1.5.1.3). Catalysed by dihydrofolate reductase: K1I41_06010.
Folinic acid <=> 5,10-Methenyltetrahydrofolate. ATP + Folinic acid + H+ <=> ADP + Orthophosphate + 5,10-Methenyltetrahydrofolate (R02301, EC 6.3.3.2). Catalysed by 5-formyltetrahydrofolate cyclo-ligase: K1I41_03160.
Tetrahydrofolate <=> 10-Formyltetrahydrofolate. L-Methionyl-tRNA + 10-Formyltetrahydrofolate <=> Tetrahydrofolate + N-Formylmethionyl-tRNA (R03940, EC 2.1.2.9). Catalysed by methionyl-tRNA formyltransferase: fmt (K1I41_12310).
Tetrahydrofolate <=> 5,10-Methenyltetrahydrofolate. 5'-Phosphoribosylglycinamide + 5,10-Methenyltetrahydrofolate + H2O <=> 5'-Phosphoribosyl-N-formylglycinamide + Tetrahydrofolate (R04326, EC 2.1.2.2). Catalysed by phosphoribosylglycinamide formyltransferase 1: K1I41_03060.
Folate <=> Tetrahydrofolate. Tetrahydrofolate + 2 NADP+ <=> Folate + 2 NADPH + 2 H+ (R00940, EC 1.5.1.3). Catalysed by dihydrofolate reductase: K1I41_06010.
Dihydrofolate <=> Folate. Dihydrofolate + NADP+ <=> Folate + NADPH + H+ (R02236, EC 1.5.1.3). Catalysed by dihydrofolate reductase: K1I41_06010.
Adenosine <=> Adenine. Adenosine + Orthophosphate <=> Adenine + alpha-D-Ribose 1-phosphate (R01561, EC 2.4.2.1). Catalysed by purine-nucleoside phosphorylase: K1I41_00120.
dATP <=> dADP. dATP + Pyruvate <=> dADP + Phosphoenolpyruvate (R01138, EC 2.7.1.40). Catalysed by pyruvate kinase: pyk.
dADP <=> dAMP. ATP + dAMP <=> ADP + dADP (R01547, EC 2.7.4.3). Catalysed by adenylate kinase: K1I41_06470.
dAMP <=> Deoxyadenosine. dAMP + H2O <=> Deoxyadenosine + Orthophosphate (R02088, EC 3.1.3.5). Catalysed by 5'-nucleotidase: K1I41_11060; 5'/3'-nucleotidase: surE.
Deoxyadenosine <=> Adenine. Deoxyadenosine + Orthophosphate <=> Adenine + 2-Deoxy-D-ribose 1-phosphate (R02557, EC 2.4.2.1). Catalysed by purine-nucleoside phosphorylase: K1I41_00120.
dAMP <=> Deoxyadenosine. ATP + Deoxyadenosine <=> ADP + dAMP (R02089, EC 2.7.1.76). Catalysed by deoxyadenosine/deoxycytidine kinase: K1I41_06065.
L-Methionine <=> Methanethiol. L-Methionine + H2O <=> Methanethiol + Ammonia + 2-Oxobutanoate (R00654, EC 4.4.1.11). Catalysed by methionine-gamma-lyase: K1I41_10395.
L-Methionine <=> L-Methionine S-oxide. L-Methionine + Thioredoxin disulfide + H2O <=> L-Methionine S-oxide + Thioredoxin (R02025, EC 1.8.4.14). Catalysed by L-methionine (R)-S-oxide reductase: K1I41_06255.
Cob(I)yrinate a,c diamide <=> Adenosyl cobyrinate a,c diamide. Cob(I)yrinate a,c diamide + ATP <=> Adenosyl cobyrinate a,c diamide + Triphosphate (R05220, EC 2.5.1.17). Catalysed by cob(I)alamin adenosyltransferase: K1I41_00265.
Hypoxanthine <=> Deoxyinosine. Deoxyinosine + Orthophosphate <=> Hypoxanthine + 2-Deoxy-D-ribose 1-phosphate (R02748, EC 2.4.2.1). Catalysed by purine-nucleoside phosphorylase: K1I41_00120.
IMP <=> Hypoxanthine. IMP + Diphosphate <=> Hypoxanthine + 5-Phospho-alpha-D-ribose 1-diphosphate (R01132, EC 2.4.2.8). Catalysed by hypoxanthine phosphoribosyltransferase: hpt.
Dimethylallyl diphosphate <=> tRNA containing 6-isopentenyladenosine. Dimethylallyl diphosphate + tRNA adenine <=> Diphosphate + tRNA containing 6-isopentenyladenosine (R01122, EC 2.5.1.75). Catalysed by tRNA dimethylallyltransferase: miaA (K1I41_10975).
3-Methyl-2-oxobutanoic acid <=> L-Valine. L-Valine + H2O + NAD+ <=> 3-Methyl-2-oxobutanoic acid + Ammonia + NADH + H+ (R01434, EC 1.4.1.9). Catalysed by leucine dehydrogenase: K1I41_09685.
3-Methyl-2-oxobutanoic acid <=> [Dihydrolipoyllysine-residue (2-methylpropanoyl)transferase] S-(2-methylpropanoyl)dihydrolipoyllysine. 3-Methyl-2-oxobutanoic acid + Enzyme N6-(lipoyl)lysine <=> [Dihydrolipoyllysine-residue (2-methylpropanoyl)transferase] S-(2-methylpropanoyl)dihydrolipoyllysine + CO2 (R01701, EC 1.2.4.4). Catalysed by 2-oxoisovalerate dehydrogenase E1 component: K1I41_09275.
2-Oxobutanoate <=> 2-(alpha-Hydroxypropyl)thiamine diphosphate. 2-Oxobutanoate + Thiamin diphosphate <=> 2-(alpha-Hydroxypropyl)thiamine diphosphate + CO2 (R10996, EC 1.2.4.4). Catalysed by 2-oxoisovalerate dehydrogenase E1 component: K1I41_09275.
2-(alpha-Hydroxypropyl)thiamine diphosphate <=> Enzyme N6-(S-propyldihydrolipoyl)lysine. 2-(alpha-Hydroxypropyl)thiamine diphosphate + Enzyme N6-(lipoyl)lysine <=> Enzyme N6-(S-propyldihydrolipoyl)lysine + Thiamin diphosphate (R10997, EC 1.2.4.4). Catalysed by 2-oxoisovalerate dehydrogenase E1 component: K1I41_09275.
(S)-3-Methyl-2-oxopentanoic acid <=> L-Isoleucine. L-Isoleucine + NAD+ + H2O <=> (S)-3-Methyl-2-oxopentanoic acid + Ammonia + NADH + H+ (R02196, EC 1.4.1.9). Catalysed by leucine dehydrogenase: K1I41_09685.
(S)-3-Methyl-2-oxopentanoic acid <=> [Dihydrolipoyllysine-residue (2-methylpropanoyl)transferase] S-(2-methylbutanoyl)dihydrolipoyllysine. (S)-3-Methyl-2-oxopentanoic acid + Enzyme N6-(lipoyl)lysine <=> [Dihydrolipoyllysine-residue (2-methylpropanoyl)transferase] S-(2-methylbutanoyl)dihydrolipoyllysine + CO2 (R04225, EC 1.2.4.4). Catalysed by 2-oxoisovalerate dehydrogenase E1 component: K1I41_09275.
D-Fructose 1-phosphate <=> Glycerone phosphate. D-Fructose 1-phosphate <=> Glycerone phosphate + D-Glyceraldehyde (R02568, EC 4.1.2.13). Catalysed by fructose-bisphosphate aldolase, class II: fbaA.
CTP <=> CMP. CTP + H2O <=> CMP + Diphosphate (R00515, EC 3.6.1.-). Catalysed by nucleoside triphosphate pyrophosphatase: K1I41_09470.
CMP <=> Cytidine. CMP + H2O <=> Cytidine + Orthophosphate (R00511, EC 3.1.3.5). Catalysed by 5'-nucleotidase: K1I41_11060; 5'/3'-nucleotidase: surE.
Cytidine <=> Uridine. Cytidine + H2O <=> Uridine + Ammonia (R01878, EC 3.5.4.5). Catalysed by cytidine deaminase: cdd (K1I41_01155).
CMP <=> Cytidine. ATP + Cytidine <=> ADP + CMP (R00513, EC 2.7.1.48). Catalysed by uridine kinase: udk (K1I41_00605).
CMP <=> Cytidine. UTP + Cytidine <=> UDP + CMP (R00516). Catalysed by uridine kinase: udk.
CMP <=> Cytidine. GTP + Cytidine <=> GDP + CMP (R00517, EC 2.7.1.48). Catalysed by uridine kinase: udk.
CMP <=> Cytidine. dATP + Cytidine <=> dADP + CMP (R01548). Catalysed by uridine kinase: udk.
CMP <=> Cytidine. dGTP + Cytidine <=> dGDP + CMP (R02091). Catalysed by uridine kinase: udk.
CMP <=> Cytidine. dCTP + Cytidine <=> dCDP + CMP (R02371). Catalysed by uridine kinase: udk.
CMP <=> Cytidine. dUTP + Cytidine <=> dUDP + CMP (R02372). Catalysed by uridine kinase: udk.
CDP <=> CMP. ATP + CMP <=> ADP + CDP (R00512, EC 2.7.4.25). Catalysed by CMP/dCMP kinase: cmk (K1I41_11220).
dUMP <=> dCMP. dCMP + H2O <=> dUMP + Ammonia (R01663, EC 3.5.4.12). Catalysed by dCMP deaminase: K1I41_02260.
L-Serine <=> Dehydroalanine. L-Serine <=> Dehydroalanine + H2O (R00590, EC 4.3.1.17). Catalysed by L-serine dehydratase: K1I41_10285.
L-Serine <=> L-Cysteine. L-Serine + Hydrogen sulfide <=> L-Cysteine + H2O (R00891, EC 4.2.1.22). Catalysed by cystathionine beta-synthase: K1I41_00815, K1I41_08580.
L-Serine <=> 5,10-Methylenetetrahydromethanopterin. L-Serine + 5,6,7,8-Tetrahydromethanopterin <=> 5,10-Methylenetetrahydromethanopterin + Glycine + H2O (R09099, EC 2.1.2.1). Catalysed by glycine hydroxymethyltransferase: K1I41_10885.
Uroporphyrinogen I <=> Coproporphyrinogen I. Uroporphyrinogen I <=> Coproporphyrinogen I + 4 CO2 (R04972, EC 4.1.1.37). Catalysed by uroporphyrinogen decarboxylase: hemE.

Name of this pathway: Metabolic pathways - Flavobacterium litorale
KEGG pathway flo01100
